# Polyketide sugar unit biosynthesis - Bradyrhizobium sp. NDS-1
KEGG pathway bran00523
Organism: Bradyrhizobium sp. NDS-1 (Prokaryotes > Bacteria > Alphaproteobacteria > Bradyrhizobium)
Genes are placed on KEGG's reference pathway by orthology. The organism may not use every step.
Only part of this genome's gene assignments is listed here.
Class: Metabolism > Metabolism of terpenoids and polyketides

[dTDP-L-Rha biosynthesis, Glc-1P => dTDP-L-Rha (module M00793, complete in this genome)]
Step 1: D-Glucose 1-phosphate => dTDP-glucose. Reaction R02328.
Step 2: dTDP-glucose => dTDP-4-oxo-6-deoxy-D-glucose. dTDP-glucose <=> dTDP-4-oxo-6-deoxy-D-glucose + H2O (R06513, EC 4.2.1.46). Catalysed by dTDP-glucose 4,6-dehydratase: rfbB (RX330_23835).
Step 3: dTDP-4-oxo-6-deoxy-D-glucose => dTDP-4-dehydro-beta-L-rhamnose. Reaction R06514.
Step 4: dTDP-4-dehydro-beta-L-rhamnose => dTDP-L-rhamnose. dTDP-L-rhamnose + NADP+ <=> dTDP-4-dehydro-beta-L-rhamnose + NADPH + H+ (R02777, EC 1.1.1.133). Catalysed by dTDP-4-dehydrorhamnose reductase: rfbD (RX330_23830).

[Modules complete in this genome]
- dTDP-L-Rha biosynthesis, Glc-1P => dTDP-L-Rha (M00793)
